# Biosynthesis of various other secondary metabolites - Aeromonas hydrophila subsp. hydrophila AL09-71
KEGG pathway ahr00997
Organism: Aeromonas hydrophila subsp. hydrophila AL09-71 (Prokaryotes > Bacteria > other Gammaproteobacteria > Aeromonas)
Derived from the reference map by orthology, which does not show that the pathway is active here.
Class: Metabolism > Biosynthesis of other secondary metabolites

## Paerucumarin biosynthesis, tyrosine => paerucumarin (module M01068, partly present)
1. L-Tyrosine => (2S)-3-(4-Hydroxyphenyl)-2-isocyanopropanoate. L-Tyrosine + D-Ribulose 5-phosphate <=> (2S)-3-(4-Hydroxyphenyl)-2-isocyanopropanoate + Hydroxyacetone + Formaldehyde + Orthophosphate + H2O (R12150, EC 4.1.99.24). Catalysed by L-tyrosine isonitrile synthase: V428_18205.
2. (2S)-3-(4-Hydroxyphenyl)-2-isocyanopropanoate => (2E)-3-(4-Hydroxyphenyl)-2-isocyanoprop-2-enoate. (2S)-3-(4-Hydroxyphenyl)-2-isocyanopropanoate + 2-Oxoglutarate + Oxygen <=> (2E)-3-(4-Hydroxyphenyl)-2-isocyanoprop-2-enoate + Succinate + CO2 + H2O (R12081, EC 1.14.20.9). Catalysed by L-tyrosine isonitrile desaturase/decarboxylase: V428_18200.
3. (2E)-3-(4-Hydroxyphenyl)-2-isocyanoprop-2-enoate => Paerucumarin. Reaction R12884. No gene is listed for this step.
